Pathway: Biotin metabolism - Citrobacter sp. XT1-2-2
KEGG pathway cix00780
Organism: Citrobacter sp. XT1-2-2 (Prokaryotes > Bacteria > Enterobacteria > Citrobacter)
Genes are placed on KEGG's reference pathway by orthology. The organism may not use every step.
Only part of this genome's gene assignments is listed here.
Class: Metabolism > Metabolism of cofactors and vitamins

[Pimeloyl-ACP biosynthesis, BioC-BioH pathway, malonyl-ACP => pimeloyl-ACP (module M00572, complete in this genome)]
1) Malonyl-[acyl-carrier protein] => Malonyl-[acp] methyl ester. S-Adenosyl-L-methionine + Malonyl-[acyl-carrier protein] <=> S-Adenosyl-L-homocysteine + Malonyl-[acp] methyl ester (R09543, EC 2.1.1.197). Catalysed by malonyl-CoA O-methyltransferase: bioC (M4I31_15725).
2) Malonyl-[acp] methyl ester => 3-Ketoglutaryl-[acp] methyl ester. Malonyl-[acp] methyl ester + Malonyl-[acyl-carrier protein] <=> 3-Ketoglutaryl-[acp] methyl ester + CO2 + Acyl-carrier protein (R10115, EC 2.3.1.179, 2.3.1.41). Catalysed by 3-oxoacyl-[acyl-carrier-protein] synthase I: fabB (M4I31_07410); 3-oxoacyl-[acyl-carrier-protein] synthase II: fabF (M4I31_14180).
3) 3-Ketoglutaryl-[acp] methyl ester => 3-Hydroxyglutaryl-[acp] methyl ester. 3-Ketoglutaryl-[acp] methyl ester + NADPH + H+ <=> 3-Hydroxyglutaryl-[acp] methyl ester + NADP+ (R10116, EC 1.1.1.100). Catalysed by 3-oxoacyl-[acyl-carrier protein] reductase: fabG (M4I31_14190), M4I31_15350, M4I31_18885, M4I31_18890.
4) 3-Hydroxyglutaryl-[acp] methyl ester => Enoylglutaryl-[acp] methyl ester. 3-Hydroxyglutaryl-[acp] methyl ester <=> Enoylglutaryl-[acp] methyl ester + H2O (R10117, EC 4.2.1.59). Catalysed by 3-hydroxyacyl-[acyl-carrier-protein] dehydratase: fabZ (M4I31_19255).
5) Enoylglutaryl-[acp] methyl ester => Glutaryl-[acp] methyl ester. Enoylglutaryl-[acp] methyl ester + NADPH + H+ <=> Glutaryl-[acp] methyl ester + NADP+ (R10118, EC 1.3.1.10). Catalysed by enoyl-[acyl-carrier protein] reductase I: fabI (M4I31_10810).
6) Glutaryl-[acp] methyl ester => 3-Ketopimeloyl-[acp] methyl ester. Glutaryl-[acp] methyl ester + Malonyl-[acyl-carrier protein] <=> 3-Ketopimeloyl-[acp] methyl ester + CO2 + Acyl-carrier protein (R10119, EC 2.3.1.179, 2.3.1.41). Catalysed by 3-oxoacyl-[acyl-carrier-protein] synthase I: fabB; 3-oxoacyl-[acyl-carrier-protein] synthase II: fabF.
7) 3-Ketopimeloyl-[acp] methyl ester => 3-Hydroxypimeloyl-[acp] methyl ester. 3-Ketopimeloyl-[acp] methyl ester + NADPH + H+ <=> 3-Hydroxypimeloyl-[acp] methyl ester + NADP+ (R10120, EC 1.1.1.100). Catalysed by 3-oxoacyl-[acyl-carrier protein] reductase: fabG, M4I31_15350, M4I31_18885, M4I31_18890.
8) 3-Hydroxypimeloyl-[acp] methyl ester => Enoylpimeloyl-[acp] methyl ester. 3-Hydroxypimeloyl-[acp] methyl ester <=> Enoylpimeloyl-[acp] methyl ester + H2O (R10121, EC 4.2.1.59). Catalysed by 3-hydroxyacyl-[acyl-carrier-protein] dehydratase: fabZ.
9) Enoylpimeloyl-[acp] methyl ester => Pimeloyl-[acyl-carrier protein] methyl ester. Enoylpimeloyl-[acp] methyl ester + NADPH + H+ <=> Pimeloyl-[acyl-carrier protein] methyl ester + NADP+ (R10122, EC 1.3.1.10). Catalysed by enoyl-[acyl-carrier protein] reductase I: fabI.
10) Pimeloyl-[acyl-carrier protein] methyl ester => Pimeloyl-[acyl-carrier protein]. Pimeloyl-[acyl-carrier protein] methyl ester + H2O <=> Pimeloyl-[acyl-carrier protein] + Methanol (R09725, EC 3.1.1.85). Catalysed by pimeloyl-[acyl-carrier protein] methyl ester esterase: bioH (M4I31_01615).

[Biotin biosynthesis, pimeloyl-ACP/CoA => biotin (module M00123, complete in this genome)]
1) Pimeloyl-[acyl-carrier protein] => 8-Amino-7-oxononanoate. Pimeloyl-[acyl-carrier protein] + L-Alanine <=> 8-Amino-7-oxononanoate + Acyl-carrier protein + CO2 (R10124, EC 2.3.1.47). Catalysed by 8-amino-7-oxononanoate synthase: bioF (M4I31_15730).
2) New starting compound: Pimeloyl-CoA => 8-Amino-7-oxononanoate. Pimeloyl-CoA + L-Alanine <=> 8-Amino-7-oxononanoate + CoA + CO2 (R03210, EC 2.3.1.47). Catalysed by 8-amino-7-oxononanoate synthase: bioF.
3) 8-Amino-7-oxononanoate => 7,8-Diaminononanoate. S-Adenosyl-L-methionine + 8-Amino-7-oxononanoate <=> S-Adenosyl-4-methylthio-2-oxobutanoate + 7,8-Diaminononanoate (R03231, EC 2.6.1.62). Catalysed by adenosylmethionine---8-amino-7-oxononanoate aminotransferase: bioA (M4I31_15740).
4) 7,8-Diaminononanoate => Dethiobiotin. ATP + 7,8-Diaminononanoate + CO2 <=> ADP + Orthophosphate + Dethiobiotin (R03182, EC 6.3.3.3). Catalysed by dethiobiotin synthetase: bioD (M4I31_12085), bioD (M4I31_15720).
5) Dethiobiotin => Biotin. Dethiobiotin + Sulfur donor + 2 S-Adenosyl-L-methionine + 2 e- + 2 H+ <=> Biotin + 2 L-Methionine + 2 5'-Deoxyadenosine (R01078, EC 2.8.1.6). Catalysed by biotin synthase: bioB (M4I31_15735).

[Further reactions]
* 8-Amino-7-(carboxyamino)nonanoate => Dethiobiotin. 8-Amino-7-(carboxyamino)nonanoate + ATP <=> Dethiobiotin + ADP + Orthophosphate (R12934, EC 6.3.3.3). Catalysed by dethiobiotin synthetase: bioD.
* Biotin => Biotinyl-5'-AMP. ATP + Biotin <=> Diphosphate + Biotinyl-5'-AMP (R01074, EC 6.3.4.15). Catalysed by BirA family transcriptional regulator, biotin operon repressor / biotin---[acetyl-CoA-carboxylase] ligase: birA (M4I31_22500).
* Biotinyl-5'-AMP => Holo-[carboxylase]. Biotinyl-5'-AMP + Apo-[carboxylase] <=> AMP + Holo-[carboxylase] (R05145, EC 6.3.4.15). Catalysed by BirA family transcriptional regulator, biotin operon repressor / biotin---[acetyl-CoA-carboxylase] ligase: birA.
* Biotin sulfoxide => Biotin. Biotin sulfoxide + NADPH + H+ <=> Biotin + NADP+ + H2O (R10127, EC 1.-.-.-). Catalysed by biotin/methionine sulfoxide reductase: M4I31_00960.

[Modules complete in this genome]
* Biotin biosynthesis, pimeloyl-ACP/CoA => biotin (M00123)
* Pimeloyl-ACP biosynthesis, BioC-BioH pathway, malonyl-ACP => pimeloyl-ACP (M00572)
